Pathway: Novobiocin biosynthesis - Helicobacter pylori B8
KEGG pathway hpl00401
Organism: Helicobacter pylori B8 (Prokaryotes > Bacteria > Campylobacterota > Helicobacter)
Projected from a reference pathway through KEGG orthologs, so not all of it need apply to this organism.
Class: Metabolism > Biosynthesis of other secondary metabolites

Reactions
- L-Tyrosine <=> 3-(4-Hydroxyphenyl)pyruvate. L-Tyrosine + 2-Oxoglutarate <=> 3-(4-Hydroxyphenyl)pyruvate + L-Glutamate (R00734, EC 2.6.1.1). Catalysed by aspartate aminotransferase: aspB3 (HPB8_876).
- Prephenate => 3-(4-Hydroxyphenyl)pyruvate. Prephenate + NAD+ <=> 3-(4-Hydroxyphenyl)pyruvate + CO2 + NADH + H+ (R01728, EC 1.3.1.12). Catalysed by prephenate dehydrogenase: tyrA (HPB8_1549).
